menaquinol-4 biosynthesis I in an organism or community that the file does not name
Subsystem of GCA_000828055.2 (dienerlab/2026_strain_course), a genome-scale metabolic model of an organism or community that the file does not name. It holds 3 reactions and 1 gene.

1. rxn04674 (rxn04674_c0), EC 2.1.1.163
   S-Adenosyl-L-methionine + Demethylphylloquinone => H+ + S-Adenosyl-homocysteine + Vitamin K1  (cytosol)
   Genes: CP010523_2_4895

2. S-adenosylmethione:2-demthylmenaquinole methyltransferase (menaquinone 8) (rxn08130_c0), EC 2.1.1.163
   S-Adenosyl-L-methionine + 2-Demethylmenaquinol 8 => H+ + S-Adenosyl-homocysteine + Menaquinol 8  (cytosol)
   Genes: CP010523_2_4895

3. RXN-9220 (rxn25456_c0), EC 2.1.1.163
   S-Adenosyl-L-methionine + 2-[(2E,6E,10E,14E,18E)-3,7,11,15,19,23-hexamethyltetracosa-2,6,10,14,18,22-hexaen-1-yl]naphthalene-1,4-diol => H+ + S-Adenosyl-homocysteine + Menaquinol6  (cytosol)
   Genes: CP010523_2_4895